Riboflavin metabolism in Bifidobacterium adolescentis (metagenomic species pangenome msp_0263)
Subsystem of Gut microbiome atlas model msp_0263, a genome-scale metabolic model of Bifidobacterium adolescentis (metagenomic species pangenome msp_0263). It holds 6 reactions.
The model file names no subsystems; reactions are grouped by the subsystem or pathway that their identifiers have in BiGG, VMH, KEGG or MetaCyc, so a group may be only a fragment of its pathway.

reaction | equation | compartment | EC | gene rule | PMID
rxn02475: 2,5-Diamino-6-hydroxy-4-(5-phosphoribosylamino)-pyrimidine | H2O + H+ + 2,5-Diamino-6-(5'-phosphoribosylamino)-4-pyrimidineone => NH3 + 5-Amino-6--5-phosphoribosylaminouracil | cytosol | 3.5.4.26 | - | -
rxn02474: 5-amino-6-(5-phosphoribitylamino)uracil:NADP+ 1'-oxidoreductase | NADPH + H+ + 5-Amino-6--5-phosphoribosylaminouracil => NADP + 5-Amino-6--5-phosphoribitylaminouracil | cytosol | 1.1.1.193 | - | -
rxn05039: pyrimidine phosphatase | H2O + 5-Amino-6--5-phosphoribitylaminouracil => Phosphate + H+ + 4--1-D-Ribitylamino-5-aminouracil | cytosol | 3.1.3.- | - | -
rxn00122: ATP:FMN adenylyltransferase | ATP + FMN => PPi + FAD | cytosol | 2.7.7.2 | - | -
rxn00391: Riboflavin-5-phosphate phosphohydrolase (acid optimum) | H2O + FMN => Phosphate + H+ + Riboflavin | cytosol | 3.1.3.2 | - | -
rxn00392: ATP:riboflavin 5'-phosphotransferase | ATP + Riboflavin => ADP + FMN | cytosol | 2.7.1.26 | - | -